Lactobacillus salivarius strain KLW004 (Tjmoutinho/Lactobacillus): genome-scale metabolic model of Ligilactobacillus salivarius
File 1624.93.xml in the GitHub repository Tjmoutinho/Lactobacillus.

The model has 1026 reactions, 1097 metabolites and 528 genes. Metabolites by compartment: cytosol 1011, extracellular 86.
The model file names no subsystems; reactions are grouped by the subsystem or pathway that their identifiers have in BiGG, VMH, KEGG or MetaCyc, so a group may be only a fragment of its pathway.

Subsystems (reactions, genes):
- Reactions with no subsystem: 275, 215
- Transport: 93, 71
- Exchange and demand reactions: 87, 0
- Pyrimidine metabolism: 50, 37
- Purine metabolism: 43, 37
- Glycolysis / Gluconeogenesis: 22, 31
- Fatty acid biosynthesis: 18, 5
- Glycine, serine and threonine metabolism: 17, 24
- Arginine and proline metabolism: 16, 17
- Porphyrin and chlorophyll metabolism: 16, 2
- Amino sugar and nucleotide sugar metabolism: 15, 18
- Pentose phosphate pathway: 13, 19
- Galactose metabolism: 12, 17
- Cysteine and methionine metabolism: 12, 13
- Ubiquinone and other terpenoid-quinone biosynthesis: 12, 6
- Pantothenate and CoA biosynthesis: 11, 6
- Alanine, aspartate and glutamate metabolism: 11, 15
- Fructose and mannose metabolism: 11, 14
- Glycerophospholipid metabolism: 10, 11
- One carbon pool by folate: 10, 6
- Propanoate metabolism: 8, 10
- Primary bile acid biosynthesis: 8, 4
- Pyruvate metabolism: 8, 12
- Terpenoid backbone biosynthesis: 8, 8
- Nicotinate and nicotinamide metabolism: 8, 7
- Peptidoglycan biosynthesis: 7, 4
- Streptomycin biosynthesis: 7, 12
- Fatty acid elongation: 7, 1
- Lysine biosynthesis: 7, 4
- Vitamin B6 metabolism: 7, 5
- Folate biosynthesis: 7, 3
- Pentose and glucuronate interconversions: 7, 12
- Naphthalene degradation: 7, 5
- Starch and sucrose metabolism: 6, 8
- Anthocyanin biosynthesis: 6, 1
- Valine, leucine and isoleucine degradation: 6, 2
- Thiamine metabolism: 6, 5
- Geraniol degradation: 5, 3
- Glyoxylate and dicarboxylate metabolism: 5, 4
- Glutathione metabolism: 4, 5
- Phenylalanine metabolism: 4, 4
- Atrazine degradation: 4, 3
- Steroid biosynthesis: 4, 1
- Retinol metabolism: 4, 5
- Histidine metabolism: 4, 4
- Methane metabolism: 3, 7
- alpha-Linolenic acid metabolism: 3, 1
- Glycerolipid metabolism: 3, 6
- Taurine and hypotaurine metabolism: 3, 5
- Inositol phosphate metabolism: 3, 2
- Fatty Acid Degradation: 3, 5
- Carbon fixation in photosynthetic organisms: 3, 5
- D-Alanine metabolism: 3, 3
- Phenylalanine, tyrosine and tryptophan biosynthesis: 3, 4
- Drug metabolism - cytochrome P450: 3, 4
- Tryptophan metabolism: 3, 2
- Drug metabolism - other enzymes: 3, 3
- D-Glutamine and D-glutamate metabolism: 3, 3
- Sphingolipid metabolism: 2, 1
- Benzoate degradation: 2, 2
- Limonene and pinene degradation: 2, 1
- glycerol-3-phosphate to cytochrome bo oxidase electron transfer: 2, 1
- beta-Alanine metabolism: 2, 3
- Ascorbate and aldarate metabolism: 2, 4
- Riboflavin metabolism: 2, 1
- Aminobenzoate degradation: 2, 2
- Ether lipid metabolism: 2, 1
- superpathway of chorismate metabolism: 2, 1
- Polycyclic aromatic hydrocarbon degradation: 2, 1
- Lysine degradation: 2, 1
- Chloroalkane and chloroalkene degradation: 2, 4
- Carotenoid biosynthesis: 2, 4
- Glycosphingolipid biosynthesis - ganglio series: 2, 2
- Tyrosine metabolism: 2, 6
- S-adenosyl-L-methionine cycle I: 1, 1
- (aminomethyl)phosphonate degradation: 1, 1
- Phosphonate and phosphinate metabolism: 1, 1
- 2-deoxy-D-glucose 6-phosphate degradation: 1, 1
- pyruvate fermentation to opines: 1, 1
- L-proline biosynthesis II (from arginine): 1, 3
- poly(ribitol phosphate) wall teichoic acid biosynthesis I (B. subtilis): 1, 1
- fructan biosynthesis: 1, 1
- glycerol degradation I: 1, 3
- citrate lyase activation: 1, 1
- Butirosin and neomycin biosynthesis: 1, 2
- Clavulanic acid biosynthesis: 1, 2
- acetyl-CoA fermentation to butanoate II: 1, 1
- Synthesis and degradation of ketone bodies: 1, 1
- Lipoic acid metabolism: 1, 1
- succinoglycan biosynthesis: 1, 2
- Flavone and flavonol biosynthesis: 1, 1
- Butanoate metabolism: 1, 3
- rubber biosynthesis: 1, 1
- Nitrogen metabolism: 1, 1
- sophoraflavanone G biosynthesis: 1, 1
- glycerol degradation V: 1, 4
- heterolactic fermentation: 1, 1
- ATP biosynthesis: 1, 5
- Citrate cycle (TCA cycle): 1, 1
- Lipopolysaccharide biosynthesis: 1, 1
- superpathway of methylglyoxal degradation: 1, 2
- aerobic respiration I (cytochrome c): 1, 3
- lactose degradation II: 1, 1
- Toluene degradation: 1, 1
- Penicillin and cephalosporin biosynthesis: 1, 1
- Cyanoamino acid metabolism: 1, 1
- Selenocompound metabolism: 1, 1
- Metabolism of xenobiotics by cytochrome P450: 1, 4
- L-methionine salvage from L-homocysteine: 1, 1
- L-lysine biosynthesis V: 1, 1
- Styrene degradation: 1, 1
- C5-Branched dibasic acid metabolism: 1, 1
- sedoheptulose bisphosphate bypass: 1, 5
- Polyketide sugar unit biosynthesis: 1, 2
- pentose phosphate pathway (oxidative branch) I: 1, 1
- 2'-deoxymugineic acid phytosiderophore biosynthesis: 1, 1
- superpathway of pentose and pentitol degradation: 1, 1
- L-leucine degradation I: 1, 0
- enterobacterial common antigen biosynthesis: 1, 0
- superpathway of ergosterol biosynthesis I: 1, 0
- L-isoleucine degradation I: 1, 0

Biomass reaction GramPositiveBiomass auto biomass: 41.2914 ATP + 0.00793966 NAD + 0.00793966 NADP + 0.00793966 CoA + 0.00793966 FAD + 0.00793966 Pyridoxal phosphate + 0.00793966 S-Adenosyl-L-methionine + 0.261005 L-Glutamate + 0.00793966 Heme + 0.00793966 Mn2+ + 0.409331 Glycine + 0.00793966 Zn2+ + 0.267561 L-Alanine + 0.0424026 GTP + 0.323695 L-Lysine + 0.148326 L-Aspartate + 0.00793966 GSH + 0.00793966 Sulfate + 0.193398 L-Arginine + 0.0261242 CTP + 0.261005 L-Glutamine + 0.216753 L-Serine + 0.00793966 TPP + 0.00793966 Cu2+ + 0.113498 L-Methionine + 0.0282247 UTP + 0.00793966 Ca2+ + 0.0544956 L-Tryptophan + 0.176189 L-Phenylalanine + 41.257 H+ + 0.11104 L-Tyrosine + 0.056954 L-Cysteine + 0.00793966 Tetrahydrofolate + 0.00793966 Cl- + 0.34746 L-Leucine + 0.0180541 dATP + 0.00793966 Putrescine + 0.0819482 L-Histidine + 0.161028 L-Proline + 0.148326 L-Asparagine + 0.00793966 Co2+ + 0.307716 L-Valine + 0.186842 L-Threonine + 0.00793966 Calomide + 0.00793966 10-Formyltetrahydrofolate + 0.00793966 K+ + 0.00793966 Riboflavin + 0.0088241 dGTP + 0.00793966 Mg + 0.00793966 Spermidine + 0.270429 L-Isoleucine + 0.00793966 5-Methyltetrahydrofolate + 0.0088241 dCTP + 0.0180541 TTP + 0.00793966 Siroheme + 0.00180606 Bactoprenyl diphosphate + 0.00793966 Fe2+ + 0.00793966 fe3 + 0.00180606 tcam + 0.00793966 ACP + 0.00793966 2-Demethylmenaquinone 8 + 0.00793966 Menaquinone 8 + 0.00858713 phosphatidylethanolamine dioctadecanoyl + 0.00858713 Phosphatidylglycerol dioctadecanoyl + 0.00793966 Ubiquinone-8 + 0.00180606 Peptidoglycan polymer (n subunits) + 0.00180606 glycerol teichoic acid (n=45), linked, unsubstituted + 0.00180606 glycerol teichoic acid (n=45), linked, D-ala substituted + 0.00180606 glycerol teichoic acid (n=45), linked, glucose substituted + 0.00858713 Diisoheptadecanoylphosphatidylethanolamine + 0.00858713 Dianteisoheptadecanoylphosphatidylethanolamine + 0.00858713 Diisoheptadecanoylphosphatidylglycerol + 0.00858713 Dianteisoheptadecanoylphosphatidylglycerol + 0.00180606 Stearoyllipoteichoic acid (n=24), linked, unsubstituted + 0.00180606 Isoheptadecanoyllipoteichoic acid (n=24), linked, unsubstituted + 0.00180606 Anteisoheptadecanoyllipoteichoic acid (n=24), linked, unsubstituted + 0.00180606 Stearoyllipoteichoic acid (n=24), linked, glucose substituted + 0.00180606 Isoheptadecanoyllipoteichoic acid (n=24), linked, glucose substituted + 0.00180606 Anteisoheptadecanoyllipoteichoic acid (n=24), linked, glucose substituted + 0.00180606 Stearoyllipoteichoic acid (n=24), linked, N-acetyl-D-glucosamine + 0.00180606 Isoheptadecanoyllipoteichoic acid (n=24), linked, N-acetyl-D-glucosamine + 0.00180606 Anteisoheptadecanoyllipoteichoic acid (n=24), linked, N-acetyl-D-glucosamine + 0.00180606 Stearoyllipoteichoic acid (n=24), linked, D-alanine substituted + 0.00180606 Isoheptadecanoyllipoteichoic acid (n=24), linked, D-alanine substituted + 0.00180606 Anteisoheptadecanoyllipoteichoic acid (n=24), linked, D-alanine substituted + 0.00858713 Stearoylcardiolipin (B. subtilis) + 0.00858713 Isoheptadecanoylcardiolipin (B. subtilis) + 0.00858713 Anteisoheptadecanoylcardiolipin (B. subtilis) + Protein biosynthesis + DNA replication + RNA transcription => 45.354 H2O + 41.257 ADP + 41.2491 Phosphate + 0.184903 PPi + 0.00793966 Dimethylbenzimidazole + 0.00793966 Cobinamide + Biomass + 0.00793966 apo-ACP + 0.00722423 Peptidoglycan polymer (n-1 subunits)